De Novo Triacylglycerol Biosynthesis TG(i-24:0/i-22:0/i-15:0) (SMP0043284, PW044188)

Organism: Homo sapiens
Category: Metabolic

Reactions and transport:
1. NADH + Dihydroxyacetone phosphate + Hydrogen Ion => NAD + Glycerol 3-phosphate; catalyst: Glycerol-3-phosphate dehydrogenase [NAD(+)], cytoplasmic (GPD1)
2. Isotetracosanoyl-CoA + Glycerol 3-phosphate => Coenzyme A + LPA(i-24:0/0:0); catalyst: Glycerol-3-phosphate acyltransferase 1, mitochondrial (GPAM)
3. LPA(i-24:0/0:0) + Isodocosanoyl-CoA => Coenzyme A + PA(i-24:0/i-22:0); catalyst: 1-acyl-sn-glycerol-3-phosphate acyltransferase alpha (AGPAT1)
4. PA(i-24:0/i-22:0) + Water => DG(i-24:0/i-22:0/0:0) + Phosphate; catalyst: Phosphatidate phosphatase LPIN1 (LPIN1)
5. Isopentadecanoyl-CoA + DG(i-24:0/i-22:0/0:0) => Coenzyme A + TG(i-24:0/i-22:0/i-15:0); catalyst: Diacylglycerol O-acyltransferase 1 (DGAT1)

Linked pathways:
Glycolysis via Dihydroxyacetone phosphate

Proteins:
Glycerol-3-phosphate acyltransferase 1, mitochondrial (GPAM, Q9HCL2); Glycerol-3-phosphate dehydrogenase [NAD(+)], cytoplasmic (GPD1, P21695); 1-acyl-sn-glycerol-3-phosphate acyltransferase alpha (AGPAT1, Q99943); Diacylglycerol O-acyltransferase 1 (DGAT1, O75907); Phosphatidate phosphatase LPIN1 (LPIN1, Q14693)

Metabolites:
Coenzyme A; DG(i-24:0/i-22:0/0:0); Dihydroxyacetone phosphate; Glycerol 3-phosphate; Hydrogen Ion; Isodocosanoyl-CoA; Isopentadecanoyl-CoA; Isotetracosanoyl-CoA; LPA(i-24:0/0:0); NAD; NADH; PA(i-24:0/i-22:0); Phosphate; TG(i-24:0/i-22:0/i-15:0); Water

Description:
A triglyceride (TG, triacylglycerol, TAG, or triacylglyceride) is an ester derived from glycerol and three fatty acids. Triglycerides are the main constituents of body fat in humans and other animals, as well as vegetable fat. They are also present in the blood to enable the bidirectional transference of adipose fat and blood glucose from the liver, and are a major component of human skin oils. (Wikipedia) De novo biosynthesis of triglycerides is also known as the phosphatidic acid pathway, and it is mainly associated with the liver and adipose tissue. All membrane-localized enzymes are coloured dark green in the image. First, dihydroxyacetone phosphate (or glycerone phosphate) from glycolysis is used by the cytosolic enzyme glycerol-3-phosphate dehydrogenase [NAD(+)] to synthesize sn-glycerol 3-phosphate. Second, the mitochondrial outer membrane enzyme glycerol-3-phosphate acyltransferase esterifies an acyl-group to the sn-1 position of sn-glycerol 3-phosphate to form 1-acyl-sn-glycerol 3-phosphate (lysophosphatidic acid or LPA). The next three steps are localized to the endoplasmic reticulum membrane. The enzyme 1-acyl-sn-glycerol-3-phosphate acyltransferase converts LPA into phosphatidic acid (1,2-diacyl-sn-glycerol 3-phosphate) by esterifying an acyl-group to the sn-2 position of the glycerol backbone. Next, magnesium-dependent phosphatidate phosphatase catalyzes the conversion of phosphatidic acid into diacylglycerol. Last, the enzyme diacylglycerol O-acyltransferase synthesizes triacylglycerol from diacylglycerol and a fatty acyl-CoA.

References:
PMID 18238778, PMID 21873652, PMID 16214399, PMID 8944226, PMID 24549054, PMID 7772607, PMID 14702039, PMID 17974005